A KEGG organism pathway
Organism: Raja brachyura (blonde ray)
Genes are placed on KEGG's reference pathway by orthology. The organism may not use every step.
Only part of this genome's gene assignments is listed here.

Reaction sequence 1 (genes listed for only part of it):
1) Acetyl-CoA + Oxaloacetate <=> Citrate. Reaction R00351.
2) Citrate => Isocitrate. Citrate <=> cis-Aconitate + H2O (R01325, EC 4.2.1.3). Catalysed by aconitate hydratase: aco1 (145365808), aco2 (145386976). Then: Isocitrate <=> cis-Aconitate + H2O (R01900, EC 4.2.1.3). Catalysed by aconitate hydratase: aco1, aco2. Alternatively: Citrate <=> Isocitrate (R01324, EC 4.2.1.3). Catalysed by aconitate hydratase: aco1, aco2.
3) Isocitrate <=> 2-Oxoglutarate. Isocitrate + NAD+ <=> 2-Oxoglutarate + CO2 + NADH + H+ (R00709, EC 1.1.1.41). Catalysed by isocitrate dehydrogenase (NAD+): idh3a (145385251).
4) 2-Oxoglutarate + Enzyme N6-(lipoyl)lysine => [Dihydrolipoyllysine-residue succinyltransferase] S-succinyldihydrolipoyllysine. Reaction R00621 then R03316 or R01700.
5) [Dihydrolipoyllysine-residue succinyltransferase] S-succinyldihydrolipoyllysine => Succinyl-CoA + Enzyme N6-(dihydrolipoyl)lysine. Reaction R02570.
6) Enzyme N6-(dihydrolipoyl)lysine => Enzyme N6-(lipoyl)lysine. Enzyme N6-(dihydrolipoyl)lysine + NAD+ <=> Enzyme N6-(lipoyl)lysine + NADH + H+ (R07618, EC 1.8.1.4). Catalysed by dihydrolipoyl dehydrogenase: dld (145377059).
7) Succinyl-CoA <=> Succinate. GTP + Succinate + CoA <=> GDP + Orthophosphate + Succinyl-CoA (R00432, EC 6.2.1.4). Catalysed by succinyl-CoA synthetase alpha subunit: suclg1 (145365499); succinyl-CoA synthetase beta subunit: LOC145372758 (145372758), LOC145373440 (145373440), suclg2 (145375402). Alternatively: ITP + Succinate + CoA <=> IDP + Orthophosphate + Succinyl-CoA (R00727, EC 6.2.1.4). Catalysed by succinyl-CoA synthetase alpha subunit: suclg1; succinyl-CoA synthetase beta subunit: LOC145372758, LOC145373440, suclg2.
8) Succinate <=> Fumarate. Reaction R02164.
9) Fumarate <=> (S)-Malate. (S)-Malate <=> Fumarate + H2O (R01082, EC 4.2.1.2). Catalysed by fumarate hydratase, class II: fh (145370085).
10) (S)-Malate <=> Oxaloacetate. (S)-Malate + NAD+ <=> Oxaloacetate + NADH + H+ (R00342, EC 1.1.1.37). Catalysed by malate dehydrogenase: mdh2 (145380714).

Reaction sequence 2 (genes listed for only part of it):
1) beta-D-Glucose 6-phosphate => D-Glucono-1,5-lactone 6-phosphate. Reaction R02736 or R10907.
2) D-Glucono-1,5-lactone 6-phosphate => 6-Phospho-D-gluconate. Reaction R02035.
3) 6-Phospho-D-gluconate => D-Ribulose 5-phosphate. 6-Phospho-D-gluconate + NADP+ <=> D-Ribulose 5-phosphate + CO2 + NADPH + H+ (R01528, EC 1.1.1.44). Catalysed by 6-phosphogluconate dehydrogenase: pgd (145382564). Alternatively: 6-Phospho-D-gluconate + NAD+ <=> D-Ribulose 5-phosphate + CO2 + NADH + H+ (R10221, EC 1.1.1.343). Catalysed by 6-phosphogluconate dehydrogenase: pgd.

Further reactions:
- Propanoyl-CoA => (S)-Methylmalonyl-CoA. ATP + Propanoyl-CoA + HCO3- <=> ADP + Orthophosphate + (S)-Methylmalonyl-CoA (R01859, EC 6.4.1.3). Catalysed by propionyl-CoA carboxylase beta subunit: pccb (145374050).
- (R)-Methylmalonyl-CoA <=> Succinyl-CoA (R00833, EC 5.4.99.2). Catalysed by methylmalonyl-CoA mutase: mmut (145367594).
- D-Glyceraldehyde 3-phosphate + Glycerone phosphate <=> D-Fructose 1,6-bisphosphate. D-Fructose 1,6-bisphosphate <=> Glycerone phosphate + D-Glyceraldehyde 3-phosphate (R01068, EC 4.1.2.13). Catalysed by fructose-bisphosphate aldolase, class I: LOC145380681 (145380681).
- D-Erythrose 4-phosphate + Glycerone phosphate => Sedoheptulose 1,7-bisphosphate. Sedoheptulose 1,7-bisphosphate <=> Glycerone phosphate + D-Erythrose 4-phosphate (R01829, EC 4.1.2.13). Catalysed by fructose-bisphosphate aldolase, class I: LOC145380681.
- alpha-D-Glucose => alpha-D-Glucose 6-phosphate. ATP + alpha-D-Glucose <=> ADP + alpha-D-Glucose 6-phosphate (R01786, EC 2.7.1.1). Catalysed by hexokinase: hk1 (145374485), hk2 (145384017).
- 3-Phospho-D-glycerate <=> 2-Phospho-D-glycerate. 2-Phospho-D-glycerate <=> 3-Phospho-D-glycerate (R01518, EC 5.4.2.11). Catalysed by 2,3-bisphosphoglycerate-dependent phosphoglycerate mutase: pgam1b (145374593), LOC145384219 (145384219).
- Phosphoenolpyruvate => Pyruvate. ATP + Pyruvate <=> ADP + Phosphoenolpyruvate (R00200, EC 2.7.1.40). Catalysed by pyruvate kinase: LOC145385336 (145385336).
- Glycine => Ammonia. Glycine + Tetrahydrofolate + NAD+ <=> 5,10-Methylenetetrahydrofolate + Ammonia + CO2 + NADH + H+ (R01221, EC 1.4.1.27). Catalysed by dihydrolipoyl dehydrogenase: dld.
- Acetate => Acetyl-CoA. ATP + Acetate + CoA <=> AMP + Diphosphate + Acetyl-CoA (R00235, EC 6.2.1.1). Catalysed by acetyl-CoA synthetase: acss2 (145378345).
- Propanoyl-CoA => Propenoyl-CoA. Propanoyl-CoA + Oxygen <=> Propenoyl-CoA + Hydrogen peroxide (R12356, EC 1.3.3.6). Catalysed by acyl-CoA oxidase: acox1 (145378927).
- Dihydrolipoylprotein => Lipoylprotein. Dihydrolipoylprotein + NAD+ <=> Lipoylprotein + NADH + H+ (R03815, EC 1.8.1.4). Catalysed by dihydrolipoyl dehydrogenase: dld.
- Pyruvate => Acetyl-CoA. Pyruvate + CoA + NAD+ <=> Acetyl-CoA + CO2 + NADH + H+ (R00209, EC 1.2.1.104). Catalysed by pyruvate dehydrogenase E1 component subunit beta: pdhb (145375437); dihydrolipoyl dehydrogenase: dld.
- Butanoyl-CoA => Crotonoyl-CoA. Butanoyl-CoA + FAD <=> FADH2 + Crotonoyl-CoA (R01175, EC 1.3.3.6). Catalysed by acyl-CoA oxidase: acox1.
- 2-Oxoglutarate => Succinyl-CoA. 2-Oxoglutarate + CoA + NAD+ <=> Succinyl-CoA + CO2 + NADH + H+ (R08549, EC 1.2.1.105). Catalysed by dihydrolipoyl dehydrogenase: dld.

The pathway described above: Carbon metabolism - Raja brachyura (blonde ray)
KEGG pathway rbra01200
Class: Pathway map
